Cardiolipin Biosynthesis CL(16:0/16:0/16:1(11Z)/20:1(13Z)) (SMP0011561, PW012419)

Organism: Saccharomyces cerevisiae
Category: Metabolite Pathway / Metabolic

Summary:
The biosynthesis of cardiolipin (CL) begins in the endoplasmic reticulum. Glycerone phosphate interacts with an NADPH resulting in the release of NADP and glycerol 3-phosphate. Glycerol 3-phosphate reacts with glycerol-3-phosphate O-acyltransferase resulting in the release of 1-acyl-sn-glycerol 3-phosphate (lysophosphatidic acid or LysoPA). The resulting compound reacts with an acyl-CoA via lysophosphatidate acyltransferase, resulting in the release of a phosphatidic acid (PA or 1,2-diacyl-sn-glycerol 3-phosphate). Phosphatidic acid is transported to the mitochondrial outer membrane. Once in, it gets transported into the mitochondrial inner membrane. The phosphatidic acid reacts with cytidine triphosphate through a phosphatidate cytidyltransferase resulting in the release of a CDP-diacylglycerol (CDP-DG). The resulting compound reacts with a glycerol 3-phosphate through a CDP-diacylglycerol-glycerol-3-phosphate 3-phosphatidyltransferase resulting in the release of cytidine monophosphate and phosphatidylglycerophosphate (PGP). PGP reacts with phosphatidylglycerophosphatase GEP4 resulting in the release of phosphatidylglycerol (PG). PG reacts with a CDP-DG through a cardiolipin synthase resulting in the release of CL and cytidine monophosphate. Cardiolipin remodelling begins with the removal of an acyl chain to form 1-monolysocardiolipin (1-MLCL) via the lipase Cld1p. This is followed by the enzyme Taz1p transferring an acyl chain from a phospholipid (e.g. phosphatidylcholine) to reform cardiolipin.

Reactions:
1. Hydrogen Ion + Glycerone phosphate + NADPH => NADP + Glycerol 3-phosphate
2. (2E)-Hexadecenoyl-CoA + Glycerol 3-phosphate => Coenzyme A + 1-palmitoylglycerol 3-phosphate; catalysed by Glycerol-3-phosphate O-acyltransferase (GPT2, SCT1)
3. Palmityl-CoA + 1-palmitoylglycerol 3-phosphate => Coenzyme A + PA(16:0/16:0); catalysed by oleoyl-CoA: lysophosphatidate acyltransferase (LOA1, ALE1, TGL4, SLC1, TGL5)
4. Transport: PA(16:0/16:0) [Mitochondrial Outer Membrane] => PA(16:0/16:0) [Inner Membrane]; transporter: Ups1/Mdm35p heterodimer (UPS1, MDM35)
5. Transport: PA(16:0/16:0) [Endoplasmic Reticulum] => PA(16:0/16:0) [Mitochondrial Outer Membrane]; transporter: ERMES COMPLEX (MMM1, MDM12, MDM10, MDM34)
6. Cytidine triphosphate + Hydrogen Ion + PA(16:0/16:0) => Pyrophosphate + CDP-DG(16:0/16:0); catalysed by Phosphatidate cytidylyltransferase (CDS1, TAM41); EC 2.7.7.41
7. Glycerol 3-phosphate + CDP-DG(16:0/16:0) => Cytidine monophosphate + PGP(16:0/16:0) + Hydrogen Ion; catalysed by CDP-diacylglycerol--glycerol-3-phosphate 3-phosphatidyltransferase (PGS1); EC 2.7.8.5
8. Water + PGP(16:0/16:0) => PG(16:0/16:0) + Phosphate; catalysed by Phosphatidylglycerophosphatase GEP4, mitochondrial (GEP4); EC 3.1.3.27
9. PG(16:0/16:0) + CDP-DG(16:1(11Z)/20:1(13Z)) => Cytidine monophosphate + Hydrogen Ion + CL(16:0/16:0/16:1(11Z)/20:1(13Z)); catalysed by Cardiolipin synthase (CMP-forming) (CRD1); EC 2.7.8.41
10. CL(16:0/16:0/16:1(11Z)/20:1(13Z)) => CL(16:0/16:0/16:1(11Z)/20:1(13Z)) (the change is not specified)
11. CL(16:0/16:0/16:1(11Z)/20:1(13Z)) => 1-MLCL(0:0/16:0/16:0/16:0); catalysed by lipase Cldp1 (CENPK1137D_3078)
12. 1-MLCL(0:0/16:0/16:0/16:0) => 2-MLCL(16:0/16:0/16:0/0:0)
13. 2-MLCL(16:0/16:0/16:0/0:0) => 2-MLCL(16:0/16:0/16:0/0:0) (the change is not specified)
14. 2-MLCL(16:0/16:0/16:0/0:0) => CL(16:0/16:0/16:1(11Z)/20:1(13Z)); catalysed by transacylase Taz1p (CENPK1137D_1833)

Proteins:
Glycerol-3-phosphate O-acyltransferase 2 (GPT2, P36148); Glycerol-3-phosphate O-acyltransferase 1 (SCT1, P32784); acyl-CoA:lyso-phospholipid acyltransferase (ALE1, Q08548); Probable 1-acyl-sn-glycerol-3-phosphate acyltransferase (SLC1, P33333); Lipase 4 (TGL4, P36165); Lysophosphatidic acid:oleoyl-CoA acyltransferase 1 (LOA1, Q06508); Lipase 5 (TGL5, Q12043); CDP-diacylglycerol--glycerol-3-phosphate 3-phosphatidyltransferase (PGS1, P25578); Phosphatidate cytidylyltransferase, mitochondrial (TAM41, P53230); Phosphatidylglycerophosphatase GEP4, mitochondrial (GEP4, P38812); Protein UPS1, mitochondrial (UPS1, Q05776); Mitochondrial distribution and morphology protein 34 (MDM34, P53083); Phosphatidate cytidylyltransferase (CDS1, P38221); Mitochondrial distribution and morphology protein 35 (MDM35, O60200); Maintenance of mitochondrial morphology protein 1 (MMM1, P41800); Mitochondrial distribution and morphology protein 10 (MDM10, P18409); Mitochondrial distribution and morphology protein 12 (MDM12, Q92328); Cardiolipin synthase (CMP-forming) (CRD1, Q07560); lipase Cldp1 (CENPK1137D_3078, N1P9W4); transacylase Taz1p (CENPK1137D_1833, N1NWI7)

Metabolites:
(2E)-Hexadecenoyl-CoA; 1-MLCL(0:0/16:0/16:0/16:0); 1-palmitoylglycerol 3-phosphate; 2-MLCL(16:0/16:0/16:0/0:0); CDP-DG(16:0/16:0); CDP-DG(16:1(11Z)/20:1(13Z)); CL(16:0/16:0/16:1(11Z)/20:1(13Z)); Coenzyme A; Cytidine monophosphate; Cytidine triphosphate; Glycerol 3-phosphate; Glycerone phosphate; Hydrogen Ion; NADP; NADPH; PA(16:0/16:0); PG(16:0/16:0); PGP(16:0/16:0); Palmityl-CoA; Phosphate; Pyrophosphate; Water

References:
PMID 8196651, PMID 7961476, PMID 15210723, PMID 7476212, PMID 8789261, PMID 9169874, PMID 11544256, PMID 8196765, PMID 24374639, PMID 7608137, PMID 1332308, PMID 8972579, PMID 8203164